One subsystem of Path2Models BMID000000142364, a genome-scale metabolic model of Helicobacter pylori SNT49: 5 reactions and 5 genes.
The model assigns no subsystems; reactions are grouped by the KEGG pathway of their KEGG reaction, so a group may be only a fragment of its pathway. Arrows are two-way because the pipeline did not curate directions.

- 2 H(+) + 3 H2O + 3 NADP(+) + hydrogen selenide ⇌ 5 H(+) + selenous acid + 3 NADPH in the intracellular. Hydrogen selenide:NADP+ oxidoreductase (EC 1.8.1.2, 1.8.1.9), encoded by HPSNT_04275 or HPSNT_05805.
- diphosphate(3-) + AMP + Sem-tRNA(Met) ⇌ L-selenomethionine + ATP + tRNA(Met) in the intracellular. Selenomethionine:tRNAMet ligase (AMP-forming) (EC 6.1.1.10), encoded by HPSNT_05140.
- H(+) + phosphate + L-selenocysteinyl-tRNA(Sec) ⇌ selenophosphate + L-seryl-tRNA(Sec) in the intracellular. selenophosphate:L-seryl-tRNASec selenium transferase (EC 2.9.1.1), encoded by HPSNT_07505.
- 2 H(+) + NH4(+) + pyruvate + selenohomocysteine ⇌ 2 H(+) + L-selenocystathionine + H2O in the intracellular. Selenocystathionine L-homocysteine-lyase (deaminating) (EC 4.4.1.8), encoded by HPSNT_00705.
- 2 H2O + 2 NADP(+) + methylselenol ⇌ 2 H(+) + Methylselenic acid + 2 NADPH in the intracellular. methaneselenol:NADP+ oxidoreductase (EC 1.8.1.9), encoded by HPSNT_04275 or HPSNT_05805.

Genes: HPSNT_04275, HPSNT_05805, HPSNT_05140, HPSNT_07505, HPSNT_00705

Subsystem: Selenocompound metabolism